One subsystem of 89152.14 (emmamglass/ProbioticsAndWomensHealth), a genome-scale metabolic model of Peptacetobacter hiranonis: 72 reactions and 91 genes.
The model file names no subsystems; reactions are grouped by the subsystem or pathway that their identifiers have in BiGG, VMH, KEGG or MetaCyc, so a group may be only a fragment of its pathway.
Gene identifiers with a prefix, such as ddf:DEFDS_0301, appear to be sequence matches in KEGG and can belong to other species.

- H2O + ATP → ADP + Phosphate + H+ in the cytosol. 3.6.4.9-RXN (EC 3.6.1.15, 3.6.1.3, 3.6.1.5), encoded by ddf:DEFDS_0301 or saf:SULAZ_1426 or pow:IJ21_04640 or fnt:HMPREF0405_01518 or baci:B1NLA3E_19555 or dpm:FNV33_08430 or aaxa:NCTC10138_00241 or spoa:EQM13_00950 or elm:ELI_2452 or phx:KGNDJEFE_01020.
- ATP → cAMP + PPi + H+ in the cytosol. Adenylate Cyclase, Nucleus (EC 4.6.1.1), encoded by mfn:Ga0123462_1563 or arp:NIES39_A07050 or mlg:CWB41_11695 or spkc:KC8_06955 or emx:FKV68_21460 or ter:Tery_3412 or arp:NIES39_E02730 or dsf:UWK_00157 or aba:Acid345_2395 or len:LEP3755_10520 or lfs:HFV01_24045 or lep:Lepto7376_4199.
- H2O + cAMP → AMP + H+ in the cytosol. Adenosine 3',5'-Phosphate 5'-Nucleotidohydrolase, Nucleus (EC 3.1.4.17, 3.1.4.53), encoded by nue:C5F50_10240 or ccoh:SAMEA4530647_0482.
- GTP → cGMP + PPi + H+ in the cytosol. Guanylate Cyclase, Nucleus (EC 4.6.1.1, 4.6.1.2), encoded by mfn:Ga0123462_1563 or arp:NIES39_A07050 or mlg:CWB41_11695 or spkc:KC8_06955 or emx:FKV68_21460 or ter:Tery_3412 or arp:NIES39_E02730 or dsf:UWK_00157 or aba:Acid345_2395 or len:LEP3755_10520 or lfs:HFV01_24045 or lep:Lepto7376_4199.
- dAMP + ATP + H+ ⇌ ADP + dADP in the cytosol. Atp:Damp Phosphotransferase (EC 2.7.4.11, 2.7.4.3), encoded by phx:KGNDJEFE_00030.
- ADP + trdrd ⇌ H2O + dADP + trdox in the cytosol. 2'-Deoxyadenosine 5'-diphosphate:oxidized-thioredoxin (EC 1.17.4.1), encoded by aprs:BI364_07255 or thas:C6Y53_03775.
- Phosphoenolpyruvate + H+ + dADP ⇌ Pyruvate + dATP in the cytosol. dATP:pyruvate 2-O-phosphotransferase (EC 2.7.1.40), encoded by phx:KGNDJEFE_00464.
- GDP + Phosphoenolpyruvate + H+ ⇌ Pyruvate + GTP in the cytosol. GTP:pyruvate 2-O-phosphotransferase (EC 2.7.1.40), encoded by phx:KGNDJEFE_00464.
- Phosphoenolpyruvate + H+ + dGDP ⇌ Pyruvate + dGTP in the cytosol. dATP:pyruvate O2-phosphotransferase (EC 2.7.1.40), encoded by phx:KGNDJEFE_00464.
- H2O + dGTP → PPi + 2 H+ + dGMP in the cytosol. 2'-Deoxyguanosine 5'-triphosphate diphosphohydrolase (EC 3.6.1.-, 3.6.1.19), encoded by cst:CLOST_0588 or clk:CGC53_08215 or ntr:B0W44_04475.
- dGMP + H2O → Deoxyguanosine + Phosphate in the cytosol. 2'-Deoxyguanosine 5'-monophosphate phosphohydrolase (EC 3.1.3.5), encoded by bana:BARAN1_0251 or orm:HTY61_18995 or cck:Ccar_23420 or amt:Amet_0542 or panc:E2636_11675 or phx:KGNDJEFE_01923 or phx:KGNDJEFE_02244.
- ATP + H+ + dGMP ⇌ ADP + dGDP in the cytosol. Dgmp Phosphotransferase (EC 2.7.4.12, 2.7.4.8), encoded by phx:KGNDJEFE_00863.
- GDP + trdrd ⇌ H2O + dGDP + trdox in the cytosol. 2'-Deoxyguanosine 5'-diphosphate:oxidized-thioredoxin (EC 1.17.4.1), encoded by aprs:BI364_07255 or thas:C6Y53_03775.
- ATP + AMP + H+ ⇌ 2 ADP in the cytosol. Adenylokinase (EC 2.7.4.3), encoded by phx:KGNDJEFE_00030.
- H2O + AMP → Adenosine + Phosphate in the cytosol. 5'-Nucleotidase (EC 3.1.3.5), encoded by bana:BARAN1_0251 or orm:HTY61_18995 or cck:Ccar_23420 or amt:Amet_0542 or panc:E2636_11675 or phx:KGNDJEFE_01923 or phx:KGNDJEFE_02244.
- H2O + H+ + Adenosine ⇌ NH3 + Inosine in the cytosol. Adenosine Deaminase (EC 3.5.4.4), encoded by phx:KGNDJEFE_01177.
- H2O + IMP ⇌ Inosine + Phosphate in the cytosol. 5'-AMP nucleotidase (EC 3.1.3.5, 3.1.3.99), encoded by bana:BARAN1_0251 or orm:HTY61_18995 or cck:Ccar_23420 or amt:Amet_0542 or panc:E2636_11675 or phx:KGNDJEFE_01923 or phx:KGNDJEFE_02244.
- H2O + Inosine ⇌ HYXN + beta-D-Ribofuranose in the cytosol. Inosinase (EC 3.2.2.1, 3.2.2.2), encoded by phx:KGNDJEFE_02352.
- HYXN + PRPP → PPi + H+ + IMP in the cytosol. Hypoxanthine Phosphoribosyltransferase (EC 2.4.2.8), encoded by phx:KGNDJEFE_00790 or phx:KGNDJEFE_00594.
- IMP + H2O + NAD ⇌ XMP + NADH + H+ in the cytosol. IMP dehydrogenase (EC 1.1.1.205), encoded by mig:Metig_1011 or mka:MK1600 or phx:KGNDJEFE_01773 or pya:PYCH_13820.
- H2O + XMP → Xanthosine + Phosphate in the cytosol. Xanthosine 5'-Phosphate Phosphohydrolase (EC 3.1.3.5), encoded by bana:BARAN1_0251 or orm:HTY61_18995 or cck:Ccar_23420 or amt:Amet_0542 or panc:E2636_11675 or phx:KGNDJEFE_01923 or phx:KGNDJEFE_02244.
- H2O + Xanthosine ⇌ D-Ribose + XAN in the cytosol. RXN0-363 (EC 3.2.2.1, 3.2.2.8), encoded by phx:KGNDJEFE_02352.
- XAN + PRPP → PPi + H+ + XMP in the cytosol. Xmp:Pyrophosphate Phosphoribosyltransferase (EC 2.4.2.22, 2.4.2.8), encoded by phx:KGNDJEFE_00790 or phx:KGNDJEFE_00594 or esg:EsVE80_15250 or phx:KGNDJEFE_01772.
- ATP + NH3 + XMP → PPi + AMP + 3 H+ + GMP in the cytosol. Gmp Synthetase (EC 6.3.4.1, 6.3.5.2), encoded by phx:KGNDJEFE_00382 or phx:KGNDJEFE_00381.
- H2O + GMP ⇌ Guanosine + Phosphate in the cytosol. 5'-AMP nucleotidase (EC 3.1.3.5), encoded by bana:BARAN1_0251 or orm:HTY61_18995 or cck:Ccar_23420 or amt:Amet_0542 or panc:E2636_11675 or phx:KGNDJEFE_01923 or phx:KGNDJEFE_02244.
- H2O + Guanosine ⇌ Guanine + beta-D-Ribofuranose in the cytosol. Guanosine ribohydrolase (EC 3.2.2.1), encoded by phx:KGNDJEFE_02352.
- Guanine + PRPP → GMP + PPi + H+ in the cytosol. Diphosphate 5-Phospho-Alpha-D-Ribosyltransferase (EC 2.4.2.22, 2.4.2.7, 2.4.2.8), encoded by phx:KGNDJEFE_00790 or phx:KGNDJEFE_00594 or esg:EsVE80_15250 or phx:KGNDJEFE_01772 or phx:KGNDJEFE_01896.
- ATP + H+ + GMP ⇌ ADP + GDP in the cytosol. Guanylate Kinase (EC 2.7.4.8), encoded by phx:KGNDJEFE_00863.
- Guanine + deoxyribose-1-phosphate → Phosphate + Deoxyguanosine in the cytosol. Deoxyguanosine:orthophosphate ribosyltransferase (EC 2.4.2.1, 2.4.2.4), encoded by phx:KGNDJEFE_01703.
- Guanine + Ribose 1-phosphate → Phosphate + Guanosine in the cytosol. Purine Nucleoside Phosphorylase (EC 2.4.2.1, 2.4.2.15), encoded by phx:KGNDJEFE_01703.
- H2O + H+ + Guanine → NH3 + XAN in the cytosol. Guanine Deaminase (EC 3.5.4.3), encoded by nap:C3L23_04060.
- XAN + Ribose 1-phosphate → Phosphate + Xanthosine in the cytosol. Xanthosine:Orthophosphate Ribosyltransferase (EC 2.4.2.-, 2.4.2.1), encoded by phx:KGNDJEFE_01703.
- H2O + Adenosine ⇌ Adenine + beta-D-Ribofuranose in the cytosol. N-Ribosyladenine Ribohydrolase (EC 3.2.2.1, 3.2.2.7), encoded by phx:KGNDJEFE_02352.
- Adenine + PRPP → AMP + PPi + H+ in the cytosol. ADENPRIBOSYLTRAN-RXN (EC 2.4.2.7, 2.4.2.8), encoded by phx:KGNDJEFE_00790 or phx:KGNDJEFE_00594 or phx:KGNDJEFE_01896.
- Phosphate + Adenosine ⇌ Adenine + Ribose 1-phosphate in the cytosol. Purine Nucleoside Phosphorylase (EC 2.4.2.1), encoded by phx:KGNDJEFE_01703.
- Adenine + deoxyribose-1-phosphate → Phosphate + Deoxyadenosine in the cytosol. Deoxyadenosine:orthophosphate ribosyltransferase (EC 2.4.2.1), encoded by phx:KGNDJEFE_01703.
- H2O + H+ + Deoxyadenosine ⇌ Deoxyinosine + NH3 in the cytosol. Deoxyadenosine Aminohydrolase (EC 3.5.4.4), encoded by phx:KGNDJEFE_01177.
- HYXN + Ribose 1-phosphate → Phosphate + Inosine in the cytosol. Inosine:Phosphate Alpha-D-Ribosyltransferase (EC 2.4.2.1, 2.4.2.15), encoded by phx:KGNDJEFE_01703.
- H2O + ATP + L-Glutamine + XMP → PPi + AMP + L-Glutamate + 3 H+ + GMP in the cytosol. GMP synthase (EC 6.3.5.2), encoded by phx:KGNDJEFE_00382 or phx:KGNDJEFE_00381.
- GTP + L-Aspartate + IMP → Phosphate + GDP + 2 H+ + Adenylosuccinate in the cytosol. ADENYLOSUCCINATE-SYNTHASE-RXN (EC 6.3.4.4), encoded by phx:KGNDJEFE_02188.
- Adenylosuccinate ⇌ AMP + Fumarate in the cytosol. 6-N-(1,2-dicarboxyethyl)AMP AMP-lyase (EC 4.3.2.2), encoded by phx:KGNDJEFE_02183.
- SAICAR ⇌ AICAR + Fumarate in the cytosol. 6-N-(1,2-Dicarboxyethyl)Amp Amp-Lyase (EC 4.3.2.2), encoded by phx:KGNDJEFE_02183.
- 10-Formyltetrahydrofolate + AICAR ⇌ FAICAR + Tetrahydrofolate in the cytosol. 10-Formyltetrahydrofolate:5'-phosphoribosyl-5-amino-4- (EC 2.1.2.3), encoded by phx:KGNDJEFE_02237.
- 10-Formyltetrahydrofolate + GAR ⇌ H+ + Tetrahydrofolate + N-Formyl-GAR in the cytosol. Phosphoribosylglycinamide Formyltransferase (EC 2.1.2.2), encoded by phx:KGNDJEFE_02238.
- H2O + ATP + L-Glutamine + N-Formyl-GAR → ADP + Phosphate + L-Glutamate + H+ + 5'-Phosphoribosylformylglycinamidine in the cytosol. Phosphoribosylformylglycinamidine Synthase (EC 6.3.5.3), encoded by phx:KGNDJEFE_02235.
- 5'-Phosphoribosylformylglycinamidine + ATP ⇌ AIR + ADP + Phosphate + H+ in the cytosol. Phosphoribosylformylglycinamidine Cyclo-Ligase (EC 6.3.3.1), encoded by phx:KGNDJEFE_02239 or clt:CM240_2724 or erm:EYR00_11420 or bpro:PMF13cell1_05378.
- FAICAR → H2O + IMP in the cytosol. IMP 1,2-hydrolase (decyclizing) (EC 2.1.2.3, 3.5.4.10), encoded by phx:KGNDJEFE_02237.
- HYXN + deoxyribose-1-phosphate → Phosphate + Deoxyinosine in the cytosol. Deoxyinosine:orthophosphate ribosyltransferase (EC 2.4.2.1, 2.4.2.4), encoded by phx:KGNDJEFE_01703.
- H2O + dAMP → Deoxyadenosine + Phosphate in the cytosol. 2'-Deoxyadenosine 5'-monophosphate phosphohydrolase (EC 3.1.3.5), encoded by bana:BARAN1_0251 or orm:HTY61_18995 or cck:Ccar_23420 or amt:Amet_0542 or panc:E2636_11675 or phx:KGNDJEFE_01923 or phx:KGNDJEFE_02244.
- APS + PPi → Sulfate + ATP in the cytosol. Sulfate Adenylyltransferase (EC 2.7.7.4), encoded by gba:J421_6045 or brk:CWS35_01960 or sbj:CF168_16470 or cfus:CYFUS_006199 or rpx:Rpdx1_0803 or kna:B0W47_02390 or sdv:BN159_2446.
- ATP + APS ⇌ 3-phosphoadenylylsulfate + ADP + H+ in the cytosol. Adenylylsulfate Kinase (EC 2.7.1.25), encoded by gba:J421_6045 or brk:CWS35_01960 or cfus:CYFUS_006199 or rpx:Rpdx1_0803 or kna:B0W47_02390.
- 5'-Phosphoribosyl-4-carboxy-5-aminoimidazole + ATP + L-Aspartate → SAICAR + ADP + Phosphate + 2 H+ in the cytosol. Phosphoribosylaminoimidazole-Succinocarboxamide Synthetase (EC 6.3.2.6), encoded by phx:KGNDJEFE_02122 or phx:KGNDJEFE_02184.
- ATP + GTP ⇌ Guanosine 5'-triphosphate,3'-diphosphate + AMP + 2 H+ in the cytosol. Gtp Diphosphokinase (EC 2.7.6.5), encoded by phx:KGNDJEFE_01895 or phx:KGNDJEFE_02192 or aqt:FN924_06445.
- H2O + Guanosine 5'-triphosphate,3'-diphosphate → Phosphate + H+ + Guanosine 3',5'-bis(diphosphate) in the cytosol. Guanosine-5'-Triphosphate,3'-Diphosphate Pyrophosphatase (EC 3.6.1.11, 3.6.1.40), encoded by phx:KGNDJEFE_02303 or phx:KGNDJEFE_01138 or tid:Thein_0147.
- Guanosine 3',5'-bis(diphosphate) + H2O → PPi + GDP in the cytosol. Guanosine-3',5'-bis(diphosphate) 3'-pyrophosphohydrolase (EC 3.1.7.2), encoded by phx:KGNDJEFE_01895 or btg:BTB_502p05130.
- dITP + H2O → dIMP + PPi + 2 H+ in the cytosol. 2'-Deoxyinosine-5'-triphosphate pyrophosphohydrolase (EC 3.6.1.-, 3.6.1.19), encoded by cst:CLOST_0588 or clk:CGC53_08215 or ntr:B0W44_04475.
- XTP + H2O → PPi + 2 H+ + XMP in the cytosol. XTP pyrophosphohydrolase (EC 3.6.1.-, 3.6.1.19, 3.6.1.66), encoded by cst:CLOST_0588 or clk:CGC53_08215 or ntr:B0W44_04475.
- H2O + GTP → PPi + 2 H+ + GMP in the cytosol. GTP diphosphohydrolase (diphosphate-forming) (EC 3.6.1.19, 3.6.1.8), encoded by cst:CLOST_0588 or clk:CGC53_08215 or ntr:B0W44_04475.
- H2O + ITP → PPi + 2 H+ + IMP in the cytosol. Inosine 5'-triphosphate pyrophosphohydrolase (EC 3.6.1.-, 3.6.1.19, 3.6.1.8), encoded by cst:CLOST_0588 or clk:CGC53_08215 or ntr:B0W44_04475.
- 5'-Phosphoribosyl-4-carboxy-5-aminoimidazole → 5-phosphoribosyl-5-carboxyaminoimidazole + H+ in the cytosol. 5-carboxyamino-1-(5-phospho-D-ribosyl)imidazole carboxymutase (EC 5.4.99.18), encoded by phx:KGNDJEFE_02241.
- 2',3'-Cyclic GMP + H2O ⇌ Gp + H+ in the cytosol. 2',3'-Cyclic GMP 3'-nucleotidohydrolase (EC 3.1.4.16), encoded by phx:KGNDJEFE_01091 or cck:Ccar_23420 or amt:Amet_0542.
- H2O + Gp → Phosphate + Guanosine in the cytosol. 3'-nucleotidase (GMP) (EC 3.1.3.6), encoded by phx:KGNDJEFE_01091 or cck:Ccar_23420 or amt:Amet_0542.
- 2',3'-Cyclic AMP + H2O ⇌ 3'-AMP + H+ in the cytosol. 2',3'-Cyclic AMP 3'-nucleotidohydrolase (EC 3.1.4.16), encoded by phx:KGNDJEFE_01091 or cck:Ccar_23420 or amt:Amet_0542.
- H2O + 3'-AMP → Phosphate + Adenosine in the cytosol. 3'-Adenosine monophosphate phosphohydrolase (EC 3.1.3.6), encoded by phx:KGNDJEFE_01091 or cck:Ccar_23420 or amt:Amet_0542.
- ATP + APS → AppppA + Sulfate + H+ in the cytosol. APS:ATP adenylyltransferase (EC 2.7.7.53), encoded by atm:ANT_07310 or mets:DK389_12320.
- H2O + AppppA ⇌ ATP + AMP + H+ in the cytosol. P1,P4-Bis(5'-Adenosyl)-Tetraphosphate Adenylohydrolase (EC 3.6.1.17, 3.6.1.61), encoded by dpd:Deipe_3189 or msv:Mesil_0927.
- H2O + AppppA ⇌ 2 ADP in the cytosol. Bis(5'-Nucleosyl)-Tetraphosphatase (Symmetrical) (EC 3.6.1.41), encoded by fpt:BZ13_1795.
- ATP + ADP → Phosphate + H+ + AppppA in the cytosol. ADP:ATP adenylyltransferase (EC 2.7.7.53), encoded by atm:ANT_07310 or mets:DK389_12320.
- ADPribose + H2O → AMP + 2 H+ + ribose-5-phosphate in the cytosol. Adp-Ribose Pyrophosphatase (EC 3.6.1.-, 3.6.1.13, 3.6.1.21), encoded by tpi:TREPR_0601 or phx:KGNDJEFE_01109.
- H2O + L-Glutamine + PRPP → PPi + L-Glutamate + H+ + 5-Phosphoribosylamine in the cytosol. Glutamine Ribosylpyrophosphate 5-Phosphate Amidotransferase (EC 2.4.2.14), encoded by phx:KGNDJEFE_02187 or phx:KGNDJEFE_02240.
- 5-Phosphoribosylamine + ATP + Glycine → ADP + Phosphate + H+ + GAR in the cytosol. Phosphoribosylglycinamide Synthetase (EC 6.3.4.13), encoded by phx:KGNDJEFE_02236.
- 5-Amino-4-imidazolecarboxyamide + PRPP → AICAR + PPi + H+ in the cytosol. 1-(5'-Phosphoribosyl)-5-Amino-4-Imidazolecarboxamide:Pyrophosphate Phosphoribosyltransferase (EC 2.4.2.7), encoded by phx:KGNDJEFE_01896.

Subsystem: Purine metabolism